Result_T_maritima_iTZ479 (ankueken/SCC): Pantothenate and CoA Metabolism
Organism: Thermotoga maritima MSB8
8 reactions and 7 genes.

1. 3-methyl-2-oxobutanoate hydroxymethyltransferase (MOHMT), EC 2.1.2.11
   3-Methyl-2-oxobutanoate + H2O + 5,10-Methylenetetrahydrofolate => 2-Dehydropantoate + 5,6,7,8-Tetrahydrofolate  (cytosol)
   Genes: TM_1728

2. 2-dehydropantoate 2-reductase (DPR), EC 1.1.1.169
   2-Dehydropantoate + H+ + Nicotinamide adenine dinucleotide phosphate - reduced => Nicotinamide adenine dinucleotide phosphate + (R)-Pantoate  (cytosol)
   Genes: TM_0550

3. pantothenate synthase (PANTS), EC 6.3.2.1
   beta-Alanine + ATP + (R)-Pantoate => AMP + H+ + (R)-Pantothenate + Diphosphate  (cytosol)
   Genes: TM_1077

4. pantothenate kinase (PNTK), EC 2.7.1.33
   ATP + (R)-Pantothenate => D-4'-Phosphopantothenate + ADP + H+  (cytosol)
   Genes: TM_0883

5. phosphopantothenate-cysteine ligase (PPNCL2), EC 6.3.2.5
   D-4'-Phosphopantothenate + CTP + L-Cysteine => N-((R)-4-Phosphopantothenoyl)-L-cysteine + CMP + H+ + Diphosphate  (cytosol)
   Genes: TM_1687

6. phosphopantothenoylcysteine decarboxylase (PPCDC), EC 4.1.1.36
   N-((R)-4-Phosphopantothenoyl)-L-cysteine + H+ => CO2 + Pantetheine 4'-phosphate  (cytosol)
   Genes: TM_1687

7. pantetheine-phosphate adenylyltransferase (PTPAT)
   ATP + H+ + Pantetheine 4'-phosphate <=> Dephospho-CoA + Diphosphate  (cytosol)
   Genes: TM_0741

8. dephospho-CoA kinase (DPCOAK), EC 2.7.1.24
   ATP + Dephospho-CoA => ADP + Coenzyme A + H+  (cytosol)
   Genes: TM_1387

Genes: TM_1387, TM_0550, TM_1728, TM_1077, TM_0883, TM_1687, TM_0741